SRR9274745.asm1 (Gibbons-Lab/2021_microbiome_course_data): PEP-dependent transporter
Organism: an organism or community that the file does not name
3 reactions and 2 genes.
The model file names no subsystems; reactions are grouped by the subsystem or pathway that their identifiers have in BiGG, VMH, KEGG or MetaCyc, so a group may be only a fragment of its pathway.

1. FUCpts
   L-fuculose [extracellular space] + Phosphoenolpyruvate [cytosol] → L-Fuculose 1-phosphate [cytosol] + Pyruvate [cytosol]

2. GLCADpts
   Alpha D-glucose [extracellular space] + Phosphoenolpyruvate [cytosol] → Alpha-D-glucose 6 phosphate [cytosol] + Pyruvate [cytosol]
   Genes: k141_18_51

3. D-sorbitol transport via PEP:Pyr PTS (SBTpts)
   Phosphoenolpyruvate [cytosol] + D-Sorbitol [extracellular space] → Pyruvate [cytosol] + D-Sorbitol 6-phosphate [cytosol]
   Genes: k141_58_10

Genes: k141_18_51, k141_58_10